. (ModelSEED/MicrobiomeNotebooks): Glyoxylate and dicarboxylate metabolism
Organism: [Clostridium] saccharolyticum WM1
10 reactions and 9 genes.
The model file names no subsystems; reactions are grouped by the subsystem or pathway that their identifiers have in BiGG, VMH, KEGG or MetaCyc, so a group may be only a fragment of its pathway.

1. (R)-Glycerate:NAD+ oxidoreductase, EC 1.1.1.60
   NAD + Glycerate <=> NADH + H+ + Tartronate semialdehyde  (cytosol)
   Genes: CNGHJF_19635

2. (R)-Glycerate:NADP+ oxidoreductase, EC 1.1.1.60
   NADP + Glycerate <=> NADPH + H+ + Tartronate semialdehyde  (cytosol)
   Genes: CNGHJF_19635

3. (R,R)-tartrate hydro-lyase (oxaloacetate-forming), EC 4.2.1.32
   Tartrate => H2O + Oxaloacetate  (cytosol)
   Genes: CNGHJF_00075 and CNGHJF_00070

4. hydrogen-peroxide:hydrogen-peroxide oxidoreductase, EC 1.11.1.21, 1.11.1.6
   2 H2O + O2 => 2 H2O2  (cytosol)
   Genes: CNGHJF_11420

5. 4-hydroxy-2-oxoglutarate glyoxylate-lyase (pyruvate-forming), EC 4.1.3.16, 4.1.3.42
   4-Hydroxy-2-oxoglutarate <=> Pyruvate + Glyoxalate  (cytosol)
   Genes: CNGHJF_08460 and CNGHJF_08460

6. Glycolate:NADP+ oxidoreductase, EC 1.1.1.26, 1.1.1.79
   NADPH + Glyoxalate + H+ => NADP + Glycolate  (cytosol)
   Genes: CNGHJF_16360 or CNGHJF_16360

7. Glycolate:NAD+ oxidoreductase, EC 1.1.1.26, 1.1.1.29, 1.1.99.14
   NADH + Glyoxalate + H+ => NAD + Glycolate  (cytosol)
   Genes: CNGHJF_16360

8. 2-Phosphoglycolate phosphohydrolase, EC 3.1.3.18
   H2O + 2-Phosphoglycolate => Phosphate + Glycolate  (cytosol)
   Genes: CNGHJF_11205 or CNGHJF_12425 or CNGHJF_21530

9. isocitrate glyoxylate-lyase (succinate-forming), EC 4.1.3.1
   Isocitrate => Succinate + Glyoxalate  (cytosol)

10. glycolaldehyde:NAD+ oxidoreductase, EC 1.2.1.21
   H2O + NAD + Glycolaldehyde => NADH + 2 H+ + Glycolate  (cytosol)

Genes: CNGHJF_19635, CNGHJF_00075, CNGHJF_00070, CNGHJF_16360, CNGHJF_11420, CNGHJF_08460, CNGHJF_11205, CNGHJF_12425, CNGHJF_21530